One subsystem of 2420310.3 (emmamglass/PATHGENN), a genome-scale metabolic model of Streptococcus sp. FDAARGOS_522: 8 reactions and 9 genes.
The model file names no subsystems; reactions are grouped by the subsystem or pathway that their identifiers have in BiGG, VMH, KEGG or MetaCyc, so a group may be only a fragment of its pathway.
Gene identifiers with a prefix, such as cbv:U729_3043, appear to be sequence matches in KEGG and can belong to other species.

- L-2-Aminoadipate + 2-Oxoglutarate <=> 2-Oxoadipate + L-Glutamate in the cytosol. 2-Aminoadipic Aminotransferase (EC 2.6.1.39), encoded by cbv:U729_3043 or cthd:CDO33_18285.
- N-acetyl-LL-2,6-diaminopimelate + 2-Oxoglutarate <=> L-2-Acetamido-6-oxopimelate + L-Glutamate in the cytosol. Acetyl-L,L-diaminopimelate aminotransferase (EC 2.6.1.-), encoded by sagm:BSA_520.
- tetrahydrodipicolinate + H2O + Acetyl-CoA <=> L-2-Acetamido-6-oxopimelate + CoA in the cytosol. Acetyl-CoA:L-2,3,4,5-tetrahydrodipicolinate N2-acetyltransferase (EC 2.3.1.89), no gene assigned.
- N-Succinyl-L-2,6-diaminopimelate + H2O <=> LL-2,6-Diaminopimelate + Succinate in the cytosol. N-Succinyl-LL-2,6-diaminoheptanedioate amidohydrolase (EC 3.5.1.18), encoded by sagm:BSA_17000 or stl:stu1127.
- N-acetyl-LL-2,6-diaminopimelate + H2O <=> LL-2,6-Diaminopimelate + Acetate in the cytosol. N6-Acetyl-LL-2,6-diaminoheptanedioate amidohydrolase (EC 3.5.1.47), no gene assigned.
- LL-2,6-Diaminopimelate <=> meso-2,6-Diaminopimelate in the cytosol. LL-2,6-Diaminoheptanedioate 2-epimerase (EC 5.1.1.7), no gene assigned.
- ATP + meso-2,6-Diaminopimelate + UDP-N-acetylmuramoyl-L-alanyl-D-glutamate => UDP-N-acetylmuramoyl-L-alanyl-D-gamma-glutamyl-meso-2-6-diaminopimelate + ADP + Phosphate + H+ in the cytosol. Udp-N-Acetylmuramoyl-L-Alanyl-D-Glutamate:(L)-Meso-2,6-Diaminoheptanedioate Gamma-Ligase (Adp-Forming) (EC 6.3.2.13), no gene assigned.
- Ala-Ala + UDP-N-acetylmuramoyl-L-alanyl-D-gamma-glutamyl-meso-2-6-diaminopimelate + ATP <=> UDP-N-acetylmuramoyl-L-alanyl-D-glutamyl-6-carboxy-L-lysyl-D-alanyl- D-alanine + ADP + Phosphate + H+ in the cytosol. UDP-N-acetylmuramoyl-L-alanyl-D-glutamyl-meso-2,6-diaminopimeloyl-D-alanyl-D-alanine synthetase (EC 6.3.2.10, 6.3.2.15), encoded by halk:CUU95_12670 or slac:SKTS_14590 or sag:SAG0768 or hmo:HM1_1592.

Subsystem: Lysine biosynthesis